Mycoplasma_L_sp__MAG_02__testmultiplegenomes_RAST_fbamodel_SEED_model (TheMEMOLab/SalmonMicrobialGenomeAtlas_SMGA): Glycolysis / Gluconeogenesis
Organism: an organism or community that the file does not name
8 reactions and 2 genes.
The model file names no subsystems; reactions are grouped by the subsystem or pathway that their identifiers have in BiGG, VMH, KEGG or MetaCyc, so a group may be only a fragment of its pathway.

- beta-D-Glucose 6-phosphate <-> D-fructose-6-phosphate in the cytosol_0. beta-D-Glucose 6-phosphate ketol-isomerase (EC 5.3.1.9), encoded by Mycoplasma_L_sp._MAG_02__testmultiplegenomes.RAST.CDS.544.
- Glyceraldehyde3-phosphate <-> Glycerone-phosphate in the cytosol_0. D glyceraldehyde 3 phosphate aldose ketose isomerase (EC 5.3.1.1), encoded by Mycoplasma_L_sp._MAG_02__testmultiplegenomes.RAST.CDS.823.
- NAD + Phosphate + Glyceraldehyde3-phosphate -> 1,3-Bisphospho-D-glycerate + NADH + H+ in the cytosol_0. D-Glyceraldehyde-3-phosphate:NAD+ oxidoreductase(phosphorylating) (EC 1.2.1.12, 1.2.1.59), encoded by unknown gene.
- 1,3-Bisphospho-D-glycerate + ADP -> ATP + 3-Phosphoglycerate in the cytosol_0. ATP:3-phospho-D-glycerate 1-phosphotransferase (EC 2.7.2.3), encoded by unknown gene.
- 3-Phosphoglycerate -> 2-Phospho-D-glycerate in the cytosol_0. 2-Phospho-D-glycerate 2,3-phosphomutase (EC 5.4.2.1, 5.4.2.11, 5.4.2.12), encoded by unknown gene.
- 2-Phospho-D-glycerate -> H2O + Phosphoenolpyruvate in the cytosol_0. 2 phospho D glycerate hydro lyase phosphoenolpyruvate forming (EC 4.2.1.11), encoded by unknown gene.
- Phosphoenolpyruvate + ADP + H+ -> Pyruvate + ATP in the cytosol_0. ATP pyruvate 2 O phosphotransferase (EC 2.7.1.40), encoded by unknown gene.
- D-glucose-6-phosphate -> Glucose-1-phosphate in the cytosol_0. alpha-D-Glucose 1-phosphate 1,6-phosphomutase (EC 5.4.2.2, 5.4.2.5), encoded by unknown gene.